Lactobacillus_SEED_model (SizheQiu/LbPtEPS): Sphingolipid metabolism
Organism: an organism or community that the file does not name
8 reactions and 5 genes.
The model file names no subsystems; reactions are grouped by the subsystem or pathway that their identifiers have in BiGG, VMH, KEGG or MetaCyc, so a group may be only a fragment of its pathway.

reaction | equation | compartment | EC | gene rule | PMID
rxn11567_c0: beta-D-Galactosyl-1,4-beta-D-glucosylceramide galactohydrolase | H2O + LacCer ⇌ Galactose + Glucocerebroside | cytosol_0 | 3.2.1.23 | 1_2945 | -
rxn02409_c0: beta-D-Galactosyl-1,4-beta-D-glucosylceramide galactohydrolase | H2O + LacCer ⇌ beta D-Galactose + Glucocerebroside | cytosol_0 | 3.2.1.23 | 1_2945 | -
rxn02821_c0: Acylneuraminyl hydrolase | Neu5Ac + Cerebroside ⇌ H2O + GM4 | cytosol_0 | 3.2.1.18 | 1_3077 | -
rxn01414_c0: CDPcholine:sphingosine cholinephosphotransferase | CDPcholine + Sphingoid ⇌ CMP + H+ + Sphingosyl-phosphocholine | cytosol_0 | 2.7.8.10 | 1_1563 | -
rxn06178_c0: Acyl-CoA:sphingosine N-acyltransferase | Sphingosyl-phosphocholine + Acyl-CoA ⇌ CoA + 2 H+ + Sphingomyelin | cytosol_0 | 2.3.1.24 | 1_1535 | -
rxn01844_c0: Sphingomyelin cholinephosphohydrolase | H2O + Sphingomyelin ⇌ H+ + Ceramide + Phosphocholine | cytosol_0 | 3.1.4.12 | 1_2886 | -
rxn06012_c0: Acyl-CoA:sphingosine N-acyltransferase | Sphingoid + Acyl-CoA ⇌ CoA + 2 H+ + Ceramide | cytosol_0 | 2.3.1.24 | 1_1535 | -
rxn07108_c0: acyl-CoA:sphingosine N-acyltransferase | Sphinganine + Acyl-CoA ⇌ CoA + 2 H+ + Dihydroceramide | cytosol_0 | 2.3.1.24 | 1_1535 | -

Genes: 1_2945, 1_2886, 1_3077, 1_1563, 1_1535